Degradation of aromatic compounds - Hafnia paralvei
KEGG pathway hpar01220
Organism: Hafnia paralvei (Prokaryotes > Bacteria > Enterobacteria > Hafnia)
Projected from a reference pathway through KEGG orthologs, so not all of it need apply to this organism.
Only part of this genome's gene assignments is listed here.
Class: Pathway map

[Homoprotocatechuate degradation, homoprotocatechuate => 2-oxohept-3-enedioate (module M00533, complete in this genome)]
Step 1: 3,4-Dihydroxyphenylacetate => 2-Hydroxy-5-carboxymethylmuconate semialdehyde. 3,4-Dihydroxyphenylacetate + Oxygen <=> 2-Hydroxy-5-carboxymethylmuconate semialdehyde (R03303, EC 1.13.11.15). Catalysed by 3,4-dihydroxyphenylacetate 2,3-dioxygenase: hpaD (AL518_09730).
Step 2: 2-Hydroxy-5-carboxymethylmuconate semialdehyde => 5-Carboxymethyl-2-hydroxymuconate. 2-Hydroxy-5-carboxymethylmuconate semialdehyde + NAD+ + H2O <=> 5-Carboxymethyl-2-hydroxymuconate + NADH + H+ (R04418, EC 1.2.1.60). Catalysed by 5-carboxymethyl-2-hydroxymuconic-semialdehyde dehydrogenase: hpaE (AL518_09735).
Step 3: 5-Carboxymethyl-2-hydroxymuconate <=> 5-Carboxy-2-oxohept-3-enedioate (R04379, EC 5.3.3.10). Catalysed by 5-carboxymethyl-2-hydroxymuconate isomerase: AL518_09725.
Step 4: 5-Carboxy-2-oxohept-3-enedioate => 2-Hydroxyhepta-2,4-dienedioate. 5-Carboxy-2-oxohept-3-enedioate <=> 2-Hydroxyhepta-2,4-dienedioate + CO2 (R04380, EC 4.1.1.68). Catalysed by 5-oxopent-3-ene-1,2,5-tricarboxylate decarboxylase / 2-hydroxyhepta-2,4-diene-1,7-dioate isomerase: AL518_09740, AL518_09745.
Step 5: 2-Hydroxyhepta-2,4-dienedioate => 2-Oxohept-3-enedioate. 2-Oxohept-3-enedioate <=> 2-Hydroxyhepta-2,4-dienedioate (R04134, EC 5.3.3.-). Catalysed by 5-oxopent-3-ene-1,2,5-tricarboxylate decarboxylase / 2-hydroxyhepta-2,4-diene-1,7-dioate isomerase: AL518_09740, AL518_09745.

[Further reactions]
2-Hydroxymuconate <=> gamma-Oxalocrotonate (R03966, EC 5.3.2.6). Catalysed by 4-oxalocrotonate tautomerase: AL518_05610.
Acetaldehyde => Acetyl-CoA. Acetaldehyde + CoA + NAD+ <=> Acetyl-CoA + NADH + H+ (R00228, EC 1.2.1.10). Catalysed by acetaldehyde dehydrogenase / alcohol dehydrogenase: AL518_13575.
2-Hydroxy-5-methyl-cis,cis-muconate <=> 2-Oxo-5-methyl-cis-muconate (R05389, EC 5.3.2.6). Catalysed by 4-oxalocrotonate tautomerase: AL518_05610.
2-Oxo-2,3-dihydrofuran-5-acetate => 3-Oxoadipate. 2-Oxo-2,3-dihydrofuran-5-acetate + H2O <=> 3-Oxoadipate (R02991, EC 3.1.1.24). Catalysed by 3-oxoadipate enol-lactonase: AL518_17510.
Phenol => 4-Hydroxybenzoate. 4-Hydroxybenzoate <=> Phenol + CO2 (R01238, EC 4.1.1.61). Catalysed by flavin prenyltransferase: AL518_11350, AL518_11660.
epsilon-Caprolactone => 6-Hydroxyhexanoic acid. epsilon-Caprolactone + H2O <=> 6-Hydroxyhexanoic acid (R03751, EC 3.1.1.83). Catalysed by epsilon-lactone hydrolase: AL518_16800.
4-Hydroxyphenylacetate => 3,4-Dihydroxyphenylacetate. 4-Hydroxyphenylacetate + Oxygen + NADH + H+ <=> 3,4-Dihydroxyphenylacetate + NAD+ + H2O (R02698, EC 1.14.14.9). Catalysed by 4-hydroxyphenylacetate 3-monooxygenase: hpaB (AL518_09695); flavin reductase (NADH): hpaC (AL518_09690).
(4R,7R)-4-Isopropenyl-7-methyl-2-oxo-oxepanone => (3R)-6-Hydroxy-3-isopropenyl-heptanoate. (4R,7R)-4-Isopropenyl-7-methyl-2-oxo-oxepanone + H2O <=> (3R)-6-Hydroxy-3-isopropenyl-heptanoate (R06390, EC 3.1.1.83). Catalysed by epsilon-lactone hydrolase: AL518_16800.
1-Hydroxymethylnaphthalene => 1-Naphthaldehyde. 1-Hydroxymethylnaphthalene + NAD+ <=> 1-Naphthaldehyde + NADH + H+ (R06917, EC 1.1.1.1). Catalysed by S-(hydroxymethyl)glutathione dehydrogenase / alcohol dehydrogenase: AL518_18140; acetaldehyde dehydrogenase / alcohol dehydrogenase: AL518_13575; alcohol dehydrogenase: AL518_09120.
(2-Naphthyl)methanol => 2-Naphthaldehyde. (2-Naphthyl)methanol + NAD+ <=> 2-Naphthaldehyde + NADH + H+ (R06927, EC 1.1.1.1). Catalysed by S-(hydroxymethyl)glutathione dehydrogenase / alcohol dehydrogenase: AL518_18140; acetaldehyde dehydrogenase / alcohol dehydrogenase: AL518_13575; alcohol dehydrogenase: AL518_09120.

[Modules complete in this genome]
Homoprotocatechuate degradation, homoprotocatechuate => 2-oxohept-3-enedioate (M00533)
